Metabolic pathways - Octopus bimaculoides (California two-spot octopus) (part 9 of 10)
KEGG pathway obi01100
Organism: Octopus bimaculoides (California two-spot octopus) (Eukaryotes > Animals > other Protostomes > Mollusks)
The steps and any description are KEGG's general ones. This genome's genes are matched to them by orthology.

[Further reactions]
Cys-Gly <=> Glycine + L-Cysteine. Cys-Gly + H2O <=> L-Cysteine + Glycine (R00899, EC 3.4.11.1, 3.4.11.2). Catalysed by leucyl aminopeptidase: 106874439; aminopeptidase N: 106873725, 106875600, 106877840; cytosol aminopeptidase: 106876828.
Glutathione <=> (5-L-Glutamyl)-L-amino acid. Glutathione + L-Amino acid <=> Cys-Gly + (5-L-Glutamyl)-L-amino acid (R01262, EC 2.3.2.2). Catalysed by gamma-glutamyltranspeptidase / glutathione hydrolase / leukotriene-C4 hydrolase: 106869841, 106880170, 106880787.
(5-L-Glutamyl)-L-amino acid <=> 5-Oxoproline. (5-L-Glutamyl)-L-amino acid <=> 5-Oxoproline + L-Amino acid (R03749, EC 4.3.2.9). Catalysed by gamma-glutamylcyclotransferase: 106878407, 106882979.
Glutathione <=> R-S-Glutathione. RX + Glutathione <=> Halide + R-S-Glutathione (R03522, EC 2.5.1.18). Catalysed by glutathione S-transferase: 106871406, 106876868, 106878224, 106881853, 106883195, 106883196, 106883696; prostaglandin-H2 D-isomerase / glutathione transferase: 106869767, 106869768, 106869769, 106869775, 106869776, 106869777, 106869778, 106869780, 106869781, 106869784, 106869786, 106870955, 106877285, 106877286, 106878678, 106878680, 106883247, 106883400; glutathione S-transferase kappa 1: 106876882.
R-S-Glutathione <=> R-S-Cysteinylglycine. R-S-Glutathione + H2O <=> R-S-Cysteinylglycine + L-Glutamate (R03916, EC 2.3.2.2). Catalysed by gamma-glutamyltranspeptidase / glutathione hydrolase / leukotriene-C4 hydrolase: 106869841, 106880170, 106880787.
R-S-Cysteinylglycine <=> S-Substituted L-cysteine. R-S-Cysteinylglycine + H2O <=> S-Substituted L-cysteine + Glycine (R04951, EC 3.4.11.1, 3.4.11.2). Catalysed by leucyl aminopeptidase: 106874439; aminopeptidase N: 106873725, 106875600, 106877840; cytosol aminopeptidase: 106876828.
S-Substituted L-cysteine <=> S-Substituted N-acetyl-L-cysteine. Acetyl-CoA + S-Substituted L-cysteine <=> CoA + S-Substituted N-acetyl-L-cysteine (R04950, EC 2.3.1.80). Catalysed by N-acetyltransferase 8: 106868182.
Glutathione disulfide <=> Glutathione. 2 Glutathione + NADP+ <=> Glutathione disulfide + NADPH + H+ (R00115, EC 1.8.1.7). Catalysed by glutathione reductase (NADPH): 106877931.
Glutathione <=> 5-Oxoproline + Cys-Gly. Glutathione <=> Cys-Gly + 5-Oxoproline (R11861, EC 4.3.2.7). Catalysed by glutathione-specific gamma-glutamylcyclotransferase: 106875716, 106882480.
Glutathione disulfide <=> Glutathione. Hydrogen peroxide + 2 Glutathione <=> Glutathione disulfide + 2 H2O (R00274, EC 1.11.1.9). Catalysed by glutathione peroxidase: 106872621, 106879158, 106883784.
Glutathione disulfide <=> Glutathione. Insulin + 2 Glutathione <=> Reduced insulin + Glutathione disulfide (R02824, EC 1.8.4.2). Catalysed by protein-disulfide reductase (glutathione): 106868638.
Glutathione disulfide <=> Glutathione. Lipid hydroperoxide + 2 Glutathione <=> Lipid + Glutathione disulfide + 2 H2O (R03167, EC 1.11.1.12). Catalysed by phospholipid-hydroperoxide glutathione peroxidase: 106869007, 106874999.
Glutathione disulfide <=> Glutathione. Protein dithiol + Glutathione disulfide <=> Protein disulfide + 2 Glutathione (R03915, EC 1.8.4.2). Catalysed by protein-disulfide reductase (glutathione): 106868638.
Glutathione disulfide <=> Glutathione. 2 Glutathione + ROOH <=> Glutathione disulfide + H2O + ROH (R12578, EC 1.11.1.27). Catalysed by peroxiredoxin 6: 106882799.
Lc4Cer <=> IV2Fuc-Lc4Cer. GDP-L-fucose + Lc4Cer <=> GDP + IV2Fuc-Lc4Cer (R06156, EC 2.4.1.69). Catalysed by galactoside 2-L-fucosyltransferase 1/2: 106868790, 106869239, 106871940, 106875849, 106877689.
(Gal)3 (Glc)1 (GlcNAc)1 (Cer)1 <=> Type IB glycolipid. GDP-L-fucose + G00038 <=> GDP + Type IB glycolipid (R06170, EC 2.4.1.69). Catalysed by galactoside 2-L-fucosyltransferase 1/2: 106868790, 106869239, 106871940, 106875849, 106877689.
nLc5Cer <=> nLc6Cer. UDP-D-galactose + nLc5Cer <=> UDP + nLc6Cer (R06033, EC 2.4.1.-). Catalysed by beta-1,4-galactosyltransferase 3: 106871325.
nLc6Cer <=> (Gal)3 (Glc)1 (GlcNAc)3 (Cer)1. UDP-N-acetyl-D-glucosamine + nLc6Cer <=> UDP + G00077 (R06189, EC 2.4.1.150). Catalysed by N-acetyllactosaminide beta-1,6-N-acetylglucosaminyltransferase: 106872655.
IV3Gala-nLc4-Cer <=> Type II B antigen. GDP-L-fucose + IV3Gala-nLc4-Cer <=> GDP + Type II B antigen (R06027, EC 2.4.1.-). Catalysed by galactoside 2-L-fucosyltransferase 1/2: 106868790, 106869239, 106871940, 106875849, 106877689.
Paragloboside <=> IV2Fuc-nLc4Cer. GDP-L-fucose + Paragloboside <=> GDP + IV2Fuc-nLc4Cer (R06024, EC 2.4.1.69). Catalysed by galactoside 2-L-fucosyltransferase 1/2: 106868790, 106869239, 106871940, 106875849, 106877689.
L-Fucose <=> L-Fucono-1,5-lactone. L-Fucose + NAD+ <=> L-Fucono-1,5-lactone + NADH + H+ (R08926, EC 1.1.1.122). Catalysed by D-threo-aldose 1-dehydrogenase: 106876893.
Dolichyl diphosphate <=> Dolichyl phosphate. Dolichyl diphosphate + H2O <=> Dolichyl phosphate + Orthophosphate (R01004, EC 3.6.1.43). Catalysed by dolichyldiphosphatase: 106878687.
Peptide <=> L-Proline. Peptide + H2O <=> L-Proline + Peptide (R00135, EC 3.4.11.5). Catalysed by cytosol aminopeptidase: 106876828.
Pyridoxal <=> Pyridoxal phosphate. Pyridoxal phosphate + H2O <=> Pyridoxal + Orthophosphate (R00173, EC 3.1.3.74). Catalysed by pyridoxal phosphate phosphatase PHOSPHO2: 106883989.
4-Hydroxy-2-oxoglutarate <=> Glyoxylate. 4-Hydroxy-2-oxoglutarate <=> Pyruvate + Glyoxylate (R00470, EC 4.1.3.16). Catalysed by 4-hydroxy-2-oxoglutarate aldolase: 106884306.
L-Asparagine <=> L-Aspartate. L-Asparagine + H2O <=> L-Aspartate + Ammonia (R00485, EC 3.5.1.1). Catalysed by L-asparaginase / beta-aspartyl-peptidase: 106874877.
ITP <=> IDP. ITP + H2O <=> IDP + Orthophosphate (R00719, EC 3.6.1.5). Catalysed by apyrase: 106876002.
IDP <=> IMP. IDP + H2O <=> IMP + Orthophosphate (R00961, EC 3.6.1.5, 3.6.1.6, 3.6.1.64). Catalysed by apyrase: 106876002; ectonucleoside triphosphate diphosphohydrolase 5/6: 106877907; soluble calcium-activated nucleotidase 1: 106870165; ectonucleoside triphosphate diphosphohydrolase 4: 106874302; U8 snoRNA-decapping enzyme: 106869713.
ITP <=> IMP. ITP + H2O <=> IMP + Diphosphate (R00720, EC 3.6.1.66). Catalysed by XTP/dITP diphosphohydrolase: 106870217.
ITP <=> IDP. ATP + IDP <=> ADP + ITP (R00722, EC 2.7.4.6). Catalysed by nucleoside-diphosphate kinase: 106867397, 106875880, 106876202, 106882130; adenylate/nucleoside-diphosphate kinase: 106867518.
Ethanol <=> Acetaldehyde. Ethanol + NAD+ <=> Acetaldehyde + NADH + H+ (R00754, EC 1.1.1.1). Catalysed by S-(hydroxymethyl)glutathione dehydrogenase / alcohol dehydrogenase: 106880206.
D-Sorbitol <=> D-Fructose. D-Sorbitol + NAD+ <=> D-Fructose + NADH + H+ (R00875, EC 1.1.1.14). Catalysed by L-iditol 2-dehydrogenase: 106878309.
beta-Alanyl-L-arginine <=> beta-Alanine. ATP + L-Arginine + beta-Alanine <=> ADP + Orthophosphate + beta-Alanyl-L-arginine (R00912, EC 6.3.2.11). Catalysed by carnosine synthase: 106877889, 106879380.
P1,P4-Bis(5'-uridyl) tetraphosphate <=> UTP. P1,P4-Bis(5'-uridyl) tetraphosphate + H2O <=> UTP + UMP (R00969, EC 3.6.1.17). Catalysed by bis(5'-nucleosidyl)-tetraphosphatase: 106872785.
Dolichyl phosphate D-mannose <=> GDP-mannose + Dolichyl phosphate. GDP-mannose + Dolichyl phosphate <=> GDP + Dolichyl phosphate D-mannose (R01009, EC 2.4.1.83). Catalysed by dolichol-phosphate mannosyltransferase: 106876529; dolichol phosphate-mannose biosynthesis regulatory protein: 106878712; dolichol-phosphate mannosyltransferase subunit 3: 106871277.
D-Ribose <=> D-Ribose 5-phosphate. ATP + D-Ribose <=> ADP + D-Ribose 5-phosphate (R01051, EC 2.7.1.15). Catalysed by ribokinase: 106876552.
ADP-ribose <=> D-Ribose 5-phosphate. ADP-ribose + H2O <=> AMP + D-Ribose 5-phosphate (R01054, EC 3.6.1.13, 3.6.1.53). Catalysed by manganese-dependent ADP-ribose/CDP-alcohol diphosphatase: 106867761; ADP-ribose diphosphatase / 8-oxo-dGDP phosphatase / ADP-D-ribose pyrophosphorylase: 106881854; ADP-ribose diphosphatase: 106875169.
Histamine <=> L-Histidine. L-Histidine <=> Histamine + CO2 (R01167, EC 4.1.1.22). Catalysed by histidine decarboxylase: 106868611.
P1,P4-Bis(5'-guanosyl) tetraphosphate <=> GTP. P1,P4-Bis(5'-guanosyl) tetraphosphate + H2O <=> GTP + GMP (R01232, EC 3.6.1.17). Catalysed by bis(5'-nucleosidyl)-tetraphosphatase: 106872785.
2-Oxosuccinamate <=> Oxaloacetate. 2-Oxosuccinamate + H2O <=> Oxaloacetate + Ammonia (R00348, EC 3.5.1.3). Catalysed by omega-amidase: 106877461.
Acyl-[acyl-carrier protein] <=> trans-2,3-Dehydroacyl-[acyl-carrier protein]. Acyl-[acyl-carrier protein] + NADP+ <=> trans-2,3-Dehydroacyl-[acyl-carrier protein] + NADPH + H+ (R01404, EC 1.3.1.-). Catalysed by fatty acid synthase, animal type: 106874238; mitochondrial enoyl-[acyl-carrier protein] reductase / trans-2-enoyl-CoA reductase: 106867746.
D-Xylose <=> D-Xylonolactone. D-Xylose + NADP+ <=> D-Xylonolactone + NADPH + H+ (R01430, EC 1.1.1.179). Catalysed by dihydrodiol dehydrogenase / D-xylose 1-dehydrogenase (NADP): 106867507, 106872773, 106873778, 106873779, 106873780, 106877994.
D-Xylose <=> D-Xylulose (R01432, EC 5.3.1.5). Catalysed by xylose isomerase: 106873385.
Cob(I)alamin <=> Cobamide coenzyme. ATP + Cob(I)alamin <=> Triphosphate + Cobamide coenzyme (R01492, EC 2.5.1.17). Catalysed by cob(I)alamin adenosyltransferase: 106873671.
Deoxycytidine <=> dCMP. dCMP + H2O <=> Deoxycytidine + Orthophosphate (R01664, EC 3.1.3.5, 3.1.3.89). Catalysed by 5'-nucleotidase: 106874234, 106879215, 106881220; 5'-deoxynucleotidase: 106867346; 5'-nucleotidase: 106871337.
Butanoic acid <=> Butanoyl-CoA. ATP + Butanoic acid + CoA <=> AMP + Diphosphate + Butanoyl-CoA (R01176, EC 6.2.1.2). Catalysed by medium-chain acyl-CoA synthetase: 106869167.
Pyridoxal <=> Pyridoxamine. Pyridoxamine + H2O + Oxygen <=> Pyridoxal + Ammonia + Hydrogen peroxide (R01710, EC 1.4.3.5). Catalysed by pyridoxamine 5'-phosphate oxidase: 106871081.
Pyridoxal <=> Pyridoxine. Pyridoxine + Oxygen <=> Pyridoxal + Hydrogen peroxide (R01711, EC 1.4.3.5). Catalysed by pyridoxamine 5'-phosphate oxidase: 106871081.
(R)-S-Lactoylglutathione <=> (R)-Lactate. (R)-S-Lactoylglutathione + H2O <=> Glutathione + (R)-Lactate (R01736, EC 3.1.2.6). Catalysed by hydroxyacylglutathione hydrolase: 106878959.
Sedoheptulose <=> Sedoheptulose 7-phosphate. ATP + Sedoheptulose <=> ADP + Sedoheptulose 7-phosphate (R01844, EC 2.7.1.14). Catalysed by sedoheptulokinase: 106878938.
D-Glucosamine <=> D-Glucosamine 6-phosphate. ATP + D-Glucosamine <=> ADP + D-Glucosamine 6-phosphate (R01961, EC 2.7.1.1). Catalysed by hexokinase: 106867655, 106877604, 106878013.
Histamine <=> Imidazole-4-acetaldehyde. Histamine + Oxygen + H2O <=> Imidazole-4-acetaldehyde + Ammonia + Hydrogen peroxide (R02150, EC 1.4.3.22). Catalysed by diamine oxidase: 106869685, 106870602, 106880971.
Imidazole-4-acetaldehyde <=> Imidazole-4-acetate. Imidazole-4-acetaldehyde + NAD+ + H2O <=> Imidazole-4-acetate + NADH + H+ (R04065, EC 1.2.1.3). Catalysed by aldehyde dehydrogenase (NAD+): 106868785, 106872010, 106875588, 106876776; aldehyde dehydrogenase family 9 member A1: 106875644; aldehyde dehydrogenase family 7 member A1: 106871909.
N-Methylhistamine <=> Methylimidazole acetaldehyde. N-Methylhistamine + H2O + Oxygen <=> Methylimidazole acetaldehyde + Ammonia + Hydrogen peroxide (R04674, EC 1.4.3.22, 1.4.3.4). Catalysed by monoamine oxidase: 106869901, 106875270, 106881277; diamine oxidase: 106869685, 106870602, 106880971.
5alpha-Pregnane-3,20-dione <=> Progesterone. 5alpha-Pregnane-3,20-dione + NADP+ <=> Progesterone + NADPH + H+ (R02208, EC 1.3.1.22). Catalysed by 3-oxo-5-alpha-steroid 4-dehydrogenase 1: 106875622; 3-oxo-5-alpha-steroid 4-dehydrogenase 3 / polyprenol reductase: 106867229.
Prostaglandin H2 <=> Prostaglandin G2. Prostaglandin H2 + Acceptor + H2O <=> Prostaglandin G2 + Reduced acceptor (R00073, EC 1.14.99.1). Catalysed by prostaglandin-endoperoxide synthase 2: 106867682, 106867683.
Prostaglandin G2 <=> Arachidonate. Arachidonate + 2 Oxygen <=> Prostaglandin G2 (R01590, EC 1.14.99.1). Catalysed by prostaglandin-endoperoxide synthase 2: 106867682, 106867683.
Arachidonate <=> Phosphatidylcholine. Phosphatidylcholine + H2O <=> 1-Acyl-sn-glycero-3-phosphocholine + Arachidonate (R01317, EC 3.1.1.4). Catalysed by secretory phospholipase A2: 106872178, 106876694, 106876697, 106883552; cytosolic phospholipase A2: 106876643.
Prostaglandin D2 <=> Prostaglandin H2. Prostaglandin H2 <=> Prostaglandin D2 (R02266, EC 5.3.99.2). Catalysed by prostaglandin-H2 D-isomerase / glutathione transferase: 106869767, 106869768, 106869769, 106869775, 106869776, 106869777, 106869778, 106869780, 106869781, 106869784, 106869786, 106870955, 106877285, 106877286, 106878678, 106878680, 106883247, 106883400.
Thromboxane A2 <=> Prostaglandin H2. Prostaglandin H2 <=> Thromboxane A2 (R02268, EC 5.3.99.5). Catalysed by thromboxane-A synthase: 106880759.
Nicotinamide-beta-riboside <=> Nicotinamide. Nicotinamide-beta-riboside + Orthophosphate <=> Nicotinamide + alpha-D-Ribose 1-phosphate (R02294, EC 2.4.2.1). Catalysed by purine-nucleoside phosphorylase: 106870021.
Nicotinamide-beta-riboside <=> Nicotinamide D-ribonucleotide. Nicotinamide D-ribonucleotide + H2O <=> Nicotinamide-beta-riboside + Orthophosphate (R02323, EC 3.1.3.5). Catalysed by 5'-nucleotidase: 106874234, 106879215, 106881220; 5'-nucleotidase: 106871337.
Nicotinamide D-ribonucleotide <=> NAD+. NAD+ + H2O <=> AMP + Nicotinamide D-ribonucleotide (R00103, EC 3.6.1.22). Catalysed by NAD+ diphosphatase: 106875705.
Nicotinamide D-ribonucleotide <=> NAD+. ATP + Nicotinamide D-ribonucleotide <=> Diphosphate + NAD+ (R00137, EC 2.7.7.1, 2.7.7.18). Catalysed by nicotinamide mononucleotide adenylyltransferase: 106870756, 106875545.
Nicotinamide D-ribonucleotide <=> Nicotinamide. Nicotinamide D-ribonucleotide + Diphosphate <=> Nicotinamide + 5-Phospho-alpha-D-ribose 1-diphosphate (R01271, EC 2.4.2.12). Catalysed by nicotinamide phosphoribosyltransferase: 106878595, 106883145.
Nicotinamide-beta-riboside <=> Nicotinamide D-ribonucleotide. ATP + Nicotinamide-beta-riboside <=> ADP + Nicotinamide D-ribonucleotide (R02324, EC 2.7.1.22). Catalysed by nicotinamide/nicotinate riboside kinase: 106879504.
Bilirubin <=> Bilirubin beta-diglucuronide. 2 UDP-glucuronate + Bilirubin <=> 2 UDP + Bilirubin beta-diglucuronide (R02389, EC 2.4.1.17). Catalysed by glucuronosyltransferase: 106873623, 106873625, 106874261, 106874262.
Bilirubin <=> Biliverdin. Bilirubin + NAD+ <=> Biliverdin + NADH + H+ (R02391, EC 1.3.1.24). Catalysed by biliverdin reductase: 106880542.
Bilirubin <=> Biliverdin. Bilirubin + NADP+ <=> Biliverdin + NADPH + H+ (R02393, EC 1.3.1.24). Catalysed by biliverdin reductase: 106880542.
Cysteamine <=> Hypotaurine. Cysteamine + Oxygen <=> Hypotaurine (R02467, EC 1.13.11.19). Catalysed by cysteamine dioxygenase: 106869111.
Deoxycytidine <=> Deoxyuridine. Deoxycytidine + H2O <=> Deoxyuridine + Ammonia (R02485, EC 3.5.4.5). Catalysed by cytidine deaminase: 106882573.
Deoxyuridine <=> dUMP. ATP + Deoxyuridine <=> ADP + dUMP (R02099, EC 2.7.1.21). Catalysed by thymidine kinase: 106871092, 106874368, 106875809.
Deoxyuridine <=> dUMP. dUMP + H2O <=> Deoxyuridine + Orthophosphate (R02102, EC 3.1.3.5, 3.1.3.89). Catalysed by 5'-nucleotidase: 106874234, 106879215, 106881220; 5'-deoxynucleotidase: 106867346; 5'-nucleotidase: 106871337.
Deoxyuridine <=> Uracil. Deoxyuridine + Orthophosphate <=> Uracil + 2-Deoxy-D-ribose 1-phosphate (R02484, EC 2.4.2.3, 2.4.2.4, 2.4.2.1). Catalysed by uridine phosphorylase: 106877898; thymidine phosphorylase: 106876243; purine-nucleoside phosphorylase: 106870021.
Cinnamoyl-CoA <=> trans-Cinnamate. ATP + trans-Cinnamate + CoA <=> AMP + Diphosphate + Cinnamoyl-CoA (R02255, EC 6.2.1.12). Catalysed by 4-coumarate--CoA ligase: 106877149.
(R)-Lactaldehyde <=> Methylglyoxal. (R)-Lactaldehyde + NAD+ <=> Methylglyoxal + NADH + H+ (R02527, EC 1.1.1.79). Catalysed by glyoxylate/hydroxypyruvate reductase: 106873317, 106874184, 106880959.
(R)-S-Lactoylglutathione <=> Methylglyoxal. (R)-S-Lactoylglutathione <=> Glutathione + Methylglyoxal (R02530, EC 4.4.1.5). Catalysed by lactoylglutathione lyase: 106874764.
Prostaglandin F2alpha <=> Prostaglandin E2. Prostaglandin F2alpha + NADP+ <=> Prostaglandin E2 + NADPH + H+ (R02581, EC 1.1.1.184, 1.1.1.189). Catalysed by carbonyl reductase 1: 106869220.
Prostaglandin E2 <=> Prostaglandin H2. Prostaglandin H2 <=> Prostaglandin E2 (R02265, EC 5.3.99.3). Catalysed by microsomal prostaglandin-E synthase 2: 106879230; cytosolic prostaglandin-E synthase: 106869621.
N-Trimethyl-2-aminoethylphosphonate <=> CMP-N-trimethyl-2-aminoethylphosphonate. CTP + N-Trimethyl-2-aminoethylphosphonate <=> Diphosphate + CMP-N-trimethyl-2-aminoethylphosphonate (R02590, EC 2.7.7.15). Catalysed by choline-phosphate cytidylyltransferase: 106882695.
CMP-N-trimethyl-2-aminoethylphosphonate <=> Diacylglyceryl-N-trimethyl-2-aminoethylphosphonate. CMP-N-trimethyl-2-aminoethylphosphonate + 1,2-Diacyl-sn-glycerol <=> CMP + Diacylglyceryl-N-trimethyl-2-aminoethylphosphonate (R04922, EC 2.7.8.2). Catalysed by choline/ethanolamine phosphotransferase: 106867824.
beta-D-Fructose 2,6-bisphosphate <=> beta-D-Fructose 6-phosphate. beta-D-Fructose 2,6-bisphosphate + H2O <=> beta-D-Fructose 6-phosphate + Orthophosphate (R02731, EC 3.1.3.46). Catalysed by 6-phosphofructo-2-kinase / fructose-2,6-biphosphatase 3: 106883142; fructose-2,6-bisphosphatase: 106867202.
beta-D-Fructose 6-phosphate <=> alpha-D-Glucose 6-phosphate. alpha-D-Glucose 6-phosphate <=> beta-D-Fructose 6-phosphate (R02740, EC 5.3.1.9). Catalysed by glucose-6-phosphate isomerase: 106872920.
2-Deoxy-D-ribose 1-phosphate <=> 2-Deoxy-D-ribose 5-phosphate (R02749, EC 5.4.2.7). Catalysed by phosphoglucomutase / phosphopentomutase: 106870409.
2-Deoxy-D-ribose 5-phosphate <=> D-Glyceraldehyde 3-phosphate. 2-Deoxy-D-ribose 5-phosphate <=> D-Glyceraldehyde 3-phosphate + Acetaldehyde (R01066, EC 4.1.2.4). Catalysed by deoxyribose-phosphate aldolase: 106874653.
2-Deoxy-D-ribose 5-phosphate <=> Deoxyribose. 2-Deoxy-D-ribose 5-phosphate + ADP <=> Deoxyribose + ATP (R02750, EC 2.7.1.15). Catalysed by ribokinase: 106876552.
(3R)-3-Hydroxyacyl-[acyl-carrier protein] <=> trans-2,3-Dehydroacyl-[acyl-carrier protein]. (3R)-3-Hydroxyacyl-[acyl-carrier protein] <=> trans-2,3-Dehydroacyl-[acyl-carrier protein] + H2O (R10208, EC 4.2.1.-). Catalysed by 3-hydroxyacyl-thioester dehydratase, animal type: 106869720.
P1,P4-Bis(5'-xanthosyl) tetraphosphate <=> XTP. P1,P4-Bis(5'-xanthosyl) tetraphosphate + H2O <=> XTP + Xanthosine 5'-phosphate (R02805, EC 3.6.1.17). Catalysed by bis(5'-nucleosidyl)-tetraphosphatase: 106872785.
XTP <=> Xanthosine 5'-phosphate. XTP + H2O <=> Xanthosine 5'-phosphate + Diphosphate (R02720, EC 3.6.1.66). Catalysed by XTP/dITP diphosphohydrolase: 106870217.
5-Hydroxyindoleacetaldehyde <=> Serotonin. Serotonin + H2O + Oxygen <=> 5-Hydroxyindoleacetaldehyde + Ammonia + Hydrogen peroxide (R02908, EC 1.4.3.4). Catalysed by monoamine oxidase: 106869901, 106875270, 106881277.
Pantetheine <=> Pantetheine 4'-phosphate. ATP + Pantetheine <=> ADP + Pantetheine 4'-phosphate (R02971, EC 2.7.1.33). Catalysed by type II pantothenate kinase: 106868598.
Pantetheine <=> Pantothenate. Pantetheine + H2O <=> Pantothenate + Cysteamine (R02973, EC 3.5.1.92). Catalysed by pantetheine hydrolase: 106868079, 106868152, 106874210.
Leukotriene B4 <=> Leukotriene A4. Leukotriene A4 + H2O <=> Leukotriene B4 (R03057, EC 3.3.2.6). Catalysed by leukotriene-A4 hydrolase: 106882029.
Leukotriene A4 <=> 5(S)-HPETE. 5(S)-HPETE <=> Leukotriene A4 + H2O (R03058, EC 1.13.11.34). Catalysed by arachidonate 5-lipoxygenase: 106867440, 106867441, 106867443, 106873090, 106873091, 106873092.
5(S)-HPETE <=> Arachidonate. Arachidonate + Oxygen <=> 5(S)-HPETE (R01595, EC 1.13.11.34). Catalysed by arachidonate 5-lipoxygenase: 106867440, 106867441, 106867443, 106873090, 106873091, 106873092.
5(S)-HPETE <=> 5(S)-HETE. 2 Glutathione + 5(S)-HPETE <=> Glutathione disulfide + 5(S)-HETE + H2O (R07034, EC 1.11.1.12). Catalysed by phospholipid-hydroperoxide glutathione peroxidase: 106869007, 106874999.
4-Trimethylammoniobutanal <=> 4-Trimethylammoniobutanoate. 4-Trimethylammoniobutanal + NAD+ + H2O <=> 4-Trimethylammoniobutanoate + NADH + H+ (R03283, EC 1.2.1.3, 1.2.1.47). Catalysed by aldehyde dehydrogenase (NAD+): 106868785, 106872010, 106875588, 106876776; aldehyde dehydrogenase family 9 member A1: 106875644; aldehyde dehydrogenase family 7 member A1: 106871909.
Pseudouridine <=> Pseudouridine 5'-phosphate. ATP + Pseudouridine <=> ADP + Pseudouridine 5'-phosphate (R03315, EC 2.7.1.83). Catalysed by pseudouridylate synthase / pseudouridine kinase: 106880549.
Protein lysine <=> Procollagen 5-hydroxy-L-lysine. Protein lysine + 2-Oxoglutarate + Oxygen <=> Procollagen 5-hydroxy-L-lysine + Succinate + CO2 (R03376, EC 1.14.11.4). Catalysed by lysyl hydroxylase/galactosyltransferase/glucosyltransferase: 106878123.
Procollagen 5-hydroxy-L-lysine <=> 5-(D-Galactosyloxy)-L-lysine-procollagen. UDP-alpha-D-galactose + Procollagen 5-hydroxy-L-lysine <=> UDP + 5-(D-Galactosyloxy)-L-lysine-procollagen (R03380, EC 2.4.1.50). Catalysed by collagen beta-1,O-galactosyltransferase: 106878759; lysyl hydroxylase/galactosyltransferase/glucosyltransferase: 106878123.
L-Hydroxylysine <=> 5-Phosphooxy-L-lysine. GTP + L-Hydroxylysine <=> GDP + 5-Phosphooxy-L-lysine (R03378, EC 2.7.1.81). Catalysed by hydroxylysine kinase: 106870392, 106884233.
1-(1-Alkenyl)-sn-glycero-3-phosphoethanolamine <=> sn-Glycero-3-phosphoethanolamine. 1-(1-Alkenyl)-sn-glycero-3-phosphoethanolamine + H2O <=> Aldehyde + sn-Glycero-3-phosphoethanolamine (R03415, EC 3.3.2.2). Catalysed by alkenylglycerophosphocholine hydrolase: 106877659.
1D-myo-Inositol 3,4,5,6-tetrakisphosphate <=> 1D-myo-Inositol 1,3,4,5,6-pentakisphosphate. ATP + 1D-myo-Inositol 3,4,5,6-tetrakisphosphate <=> ADP + 1D-myo-Inositol 1,3,4,5,6-pentakisphosphate (R03479, EC 2.7.1.134). Catalysed by inositol-1,3,4-trisphosphate 5/6-kinase / inositol-tetrakisphosphate 1-kinase: 106874910.
Phylloquinone <=> Vitamin K1 epoxide. Phylloquinone + Oxidized dithiothreitol + H2O <=> Vitamin K1 epoxide + Dithiothreitol (R03511, EC 1.17.4.4). Catalysed by vitamin-K-epoxide reductase (warfarin-sensitive): 106870276, 106877249.
Vitamin K1 epoxide <=> Phylloquinol. Gla protein + Vitamin K1 epoxide + H2O <=> Gla protein precursor + Phylloquinol + CO2 + Oxygen (R05144, EC 4.1.1.90). Catalysed by vitamin K-dependent gamma-carboxylase: 106881997.
2-Hydroxyglutarate <=> 2-Oxoglutarate. 2-Hydroxyglutarate + FAD <=> 2-Oxoglutarate + FADH2 (R03534, EC 1.1.99.2). Catalysed by 2-hydroxyglutarate dehydrogenase: 106870546.
Carbamate <=> Carbamoyl phosphate. ATP + Carbamate <=> ADP + Carbamoyl phosphate (R01395, EC 6.3.5.5). Catalysed by carbamoyl-phosphate synthase / aspartate carbamoyltransferase / dihydroorotase: 106882594.
Hydrogen selenide <=> Selenophosphoric acid. ATP + Hydrogen selenide + H2O <=> AMP + Selenophosphoric acid + Orthophosphate (R03595, EC 2.7.9.3). Catalysed by selenide, water dikinase: 106874205.
Selenophosphoric acid <=> L-Selenocysteinyl-tRNA(Sec). O-Phosphoseryl-tRNA(Sec) + Selenophosphoric acid + H2O <=> L-Selenocysteinyl-tRNA(Sec) + 2 Orthophosphate (R08224, EC 2.9.1.2). Catalysed by O-phospho-L-seryl-tRNASec:L-selenocysteinyl-tRNA synthase: 106882424.
Linoleate <=> Phosphatidylcholine. Phosphatidylcholine + H2O <=> 1-Acyl-sn-glycero-3-phosphocholine + Linoleate (R07064, EC 3.1.1.4). Catalysed by secretory phospholipase A2: 106872178, 106876694, 106876697, 106883552; cytosolic phospholipase A2: 106876643.
Glutaminyl-tRNA <=> L-Glutamine. ATP + L-Glutamine + tRNA(Gln) <=> AMP + Diphosphate + Glutaminyl-tRNA (R03652, EC 6.1.1.18). Catalysed by glutaminyl-tRNA synthetase: 106871445.
5,6-Dihydroxyindole <=> Indole-5,6-quinone. 2 5,6-Dihydroxyindole + Oxygen <=> 2 Indole-5,6-quinone + 2 H2O (R04884, EC 1.14.18.1). Catalysed by tyrosinase: 106867101, 106875468.
2-Dehydro-3-deoxy-L-fuconate <=> L-Fuconate. L-Fuconate <=> 2-Dehydro-3-deoxy-L-fuconate + H2O (R03688, EC 4.2.1.68). Catalysed by L-fuconate dehydratase: 106875757, 106875758.
Aminoacetone <=> Methylglyoxal. Aminoacetone + H2O + Oxygen <=> Methylglyoxal + Ammonia + Hydrogen peroxide (R02529, EC 1.4.3.4). Catalysed by monoamine oxidase: 106869901, 106875270, 106881277.
Linoleoyl-CoA <=> gamma-Linolenoyl-CoA. Linoleoyl-CoA + 2 Ferrocytochrome b5 + Oxygen + 2 H+ <=> gamma-Linolenoyl-CoA + 2 Ferricytochrome b5 + 2 H2O (R03814, EC 1.14.19.3). Catalysed by acyl-CoA 6-desaturase (Delta-6 desaturase): 106867675.
Phylloquinone <=> Phylloquinol. Phylloquinone + NADH + H+ <=> Phylloquinol + NAD+ (R03816, EC 1.6.5.2). Catalysed by NAD(P)H dehydrogenase (quinone): 106878090.
Tryparedoxin <=> Tryparedoxin disulfide. 2'-Deoxyribonucleoside diphosphate + Tryparedoxin disulfide + H2O <=> Ribonucleoside diphosphate + Tryparedoxin (R08363, EC 1.17.4.1). Catalysed by ribonucleoside-diphosphate reductase subunit M1: 106875815; ribonucleoside-diphosphate reductase subunit M2: 106881801.
Protein lysine <=> Protein N6-methyl-L-lysine. Protein lysine + S-Adenosyl-L-methionine <=> Protein N6-methyl-L-lysine + S-Adenosyl-L-homocysteine (R03875, EC 2.1.1.354, 2.1.1.355, 2.1.1.356, 2.1.1.357, 2.1.1.359, 2.1.1.360, 2.1.1.361, 2.1.1.60). Catalysed by [histone H3]-lysine4 N-trimethyltransferase ASH1L: 106884485; [histone H3]-lysine4 N-trimethyltransferase MLL3: 106883022; [histone H3]-lysine4 N-trimethyltransferase MLL5: 106873279; [histone H3]-lysine9 N-trimethyltransferase SUV39H: 106878284; [histone H3]-lysine9 N-trimethyltransferase EHMT: 106867354; [histone H3]-lysine4 N-trimethyltransferase SETD1: 106883719; [histone H3]-lysine36 N-trimethyltransferase: 106877592; [histone H3]-lysine4/36 N-trimethyltransferase SMYD: 106869377, 106877802; [histone H3]-lysine79 N-trimethyltransferase: 106875466; [histone H4]-lysine20 N-methyltransferase SETD8: 106878187; [histone H3]-lysine27 N-trimethyltransferase EZH2: 106874217; [histone H3]-lysine36 N-dimethyltransferase SETMAR: 106870859, 106878480, 128247041; calmodulin-lysine N-methyltransferase: 106870967; [histone H3]-lysine4 N-trimethyltransferase PRDM7/9: 106883090.
Protein N6-methyl-L-lysine <=> Protein N6,N6-dimethyl-L-lysine. S-Adenosyl-L-methionine + Protein N6-methyl-L-lysine <=> S-Adenosyl-L-homocysteine + Protein N6,N6-dimethyl-L-lysine (R04866, EC 2.1.1.354, 2.1.1.355, 2.1.1.356, 2.1.1.357, 2.1.1.359, 2.1.1.360, 2.1.1.362, 2.1.1.60). Catalysed by [histone H3]-lysine4 N-trimethyltransferase ASH1L: 106884485; [histone H3]-lysine4 N-trimethyltransferase MLL3: 106883022; [histone H3]-lysine4 N-trimethyltransferase MLL5: 106873279; [histone H3]-lysine9 N-trimethyltransferase SUV39H: 106878284; [histone H3]-lysine9 N-trimethyltransferase EHMT: 106867354; [histone H3]-lysine4 N-trimethyltransferase SETD1: 106883719; [histone H3]-lysine36 N-trimethyltransferase: 106877592; [histone H3]-lysine4/36 N-trimethyltransferase SMYD: 106869377, 106877802; [histone H3]-lysine79 N-trimethyltransferase: 106875466; [histone H4]-N-methyl-L-lysine20 N-methyltransferase: 106875752; [histone H3]-lysine27 N-trimethyltransferase EZH2: 106874217; [histone H3]-lysine36 N-dimethyltransferase SETMAR: 106870859, 106878480, 128247041; calmodulin-lysine N-methyltransferase: 106870967; [histone H3]-lysine4 N-trimethyltransferase PRDM7/9: 106883090.
Protein N6,N6-dimethyl-L-lysine <=> Protein N6,N6,N6-trimethyl-L-lysine. S-Adenosyl-L-methionine + Protein N6,N6-dimethyl-L-lysine <=> S-Adenosyl-L-homocysteine + Protein N6,N6,N6-trimethyl-L-lysine (R04867, EC 2.1.1.354, 2.1.1.355, 2.1.1.356, 2.1.1.359, 2.1.1.360, 2.1.1.366, 2.1.1.60). Catalysed by [histone H3]-lysine4 N-trimethyltransferase ASH1L: 106884485; [histone H3]-lysine4 N-trimethyltransferase MLL3: 106883022; [histone H3]-lysine4 N-trimethyltransferase MLL5: 106873279; [histone H3]-lysine9 N-trimethyltransferase SUV39H: 106878284; [histone H3]-lysine9 N-trimethyltransferase EHMT: 106867354; [histone H3]-N6,N6-dimethyl-lysine9 N-methyltransferase: 106873585; [histone H3]-lysine4 N-trimethyltransferase SETD1: 106883719; [histone H3]-lysine36 N-trimethyltransferase: 106877592; [histone H3]-lysine4/36 N-trimethyltransferase SMYD: 106869377, 106877802; [histone H3]-lysine79 N-trimethyltransferase: 106875466; [histone H3]-lysine27 N-trimethyltransferase EZH2: 106874217; calmodulin-lysine N-methyltransferase: 106870967; [histone H3]-lysine4 N-trimethyltransferase PRDM7/9: 106883090.
